Path2Models BMID000000142667: Lipoic acid metabolism
Organism: Belliella baltica (strain DSM 15883 / CIP 108006 / LMG 21964 / BA134)
4 reactions and 2 genes.
The model assigns no subsystems; reactions are grouped by the KEGG pathway of their KEGG reaction, so a group may be only a fragment of its pathway. Arrows are two-way because the pipeline did not curate directions.

1. protein N6-(octanoyl)lysine:sulfur sulfurtransferase, EC 2.8.1.8
   2 5'-deoxyadenosine + 2 L-methionine zwitterion + a [lipoyl-carrier protein] N6-lipoyl-L-lysine ⇌ 2 S-adenosyl-L-methionine + Protein N6-(octanoyl)lysine + 2 a sulfur acceptor  (intracellular)
   Genes: Belba_1539

2. octanoyl-[acp]:protein N6-octanoyltransferase, EC 2.3.1.181
   apoprotein + octanoyl-[acyl-carrier protein] ⇌ Protein N6-(octanoyl)lysine + holo-[acyl-carrier protein]  (intracellular)
   Genes: Belba_3833

3. lipoyl-[acp]:protein N6-lipoyltransferase, EC 2.3.1.181
   holo-[acyl-carrier protein] + a [lipoyl-carrier protein] N6-lipoyl-L-lysine ⇌ Lipoyl-[acp] + apoprotein  (intracellular)
   Genes: Belba_3833

4. octanoyl-[acp]:sulfur sulfurtransferase, EC 2.8.1.8
   2 5'-deoxyadenosine + 2 L-methionine zwitterion + Lipoyl-[acp] ⇌ 2 S-adenosyl-L-methionine + 2 a sulfur acceptor + octanoyl-[acyl-carrier protein]  (intracellular)
   Genes: Belba_1539